Cardiolipin Biosynthesis CL(14:0/16:1(9Z)/16:1(9Z)/18:1(9Z)) (SMP0274537)

Organism: Mus musculus
Category: Metabolite Pathway / Metabolic

Summary:
Cardiolipin (CL) is an important component of the inner mitochondrial membrane where it constitutes about 20% of the total lipid composition. It is essential for the optimal function of numerous enzymes that are involved in mitochondrial energy metabolism (Wikipedia). Cardiolipin biosynthesis occurs mainly in the mitochondria, but there also exists an alternative synthesis route for CDP-diacylglycerol that takes place in the endoplasmic reticulum. This second route may supplement this pathway. All membrane-localized enzymes are coloured dark green in the image. First, dihydroxyacetone phosphate (or glycerone phosphate) from glycolysis is used by the cytosolic enzyme glycerol-3-phosphate dehydrogenase [NAD(+)] to synthesize sn-glycerol 3-phosphate. Second, the mitochondrial outer membrane enzyme glycerol-3-phosphate acyltransferase esterifies an acyl-group to the sn-1 position of sn-glycerol 3-phosphate to form 1-acyl-sn-glycerol 3-phosphate (lysophosphatidic acid or LPA). Third, the enzyme 1-acyl-sn-glycerol-3-phosphate acyltransferase converts LPA into phosphatidic acid (PA or 1,2-diacyl-sn-glycerol 3-phosphate) by esterifying an acyl-group to the sn-2 position of the glycerol backbone. PA is then transferred to the inner mitochondrial membrane to continue cardiolipin synthesis. Fourth, magnesium-dependent phosphatidate cytidylyltransferase catalyzes the conversion of PA into CDP-diacylglycerol. Fifth, CDP-diacylglycerol--glycerol-3-phosphate 3-phosphatidyltransferase synthesizes phosphatidylglycerophosphate (PGP). Sixth, phosphatidylglycerophosphatase and protein-tyrosine phosphatase dephosphorylates PGP to form phosphatidylglycerol (PG). Last, cardiolipin synthase catalyzes the synthesis of cardiolipin by transferring a phosphatidyl group from a second CDP-diacylglycerol to PG. It requires a divalent metal cation cofactor.

Reactions among these elements:
1. Dihydroxyacetone phosphate + NADH => Glycerol 3-phosphate + NAD; catalyst: Glycerol-3-phosphate dehydrogenase [NAD(+)], cytoplasmic (Gpd1)
2. CDP-DG(14:0/16:1(9Z)) + Glycerol 3-phosphate => PGP(14:0/16:1(9Z)) + Cytidine monophosphate; catalyst: CDP-diacylglycerol--glycerol-3-phosphate 3-phosphatidyltransferase, mitochondrial
3. Tetradecanoyl-CoA  + Glycerol 3-phosphate => Coenzyme A + LysoPA(14:0/0:0); catalyst: Glycerol-3-phosphate acyltransferase (Gpam), glycerol-3-phosphate acyltransferase
4. LysoPA(14:0/0:0) + Palmitoleyl-CoA => Coenzyme A + PA(14:0/16:1(9Z)); catalyst: 1-Acyl-sn-glycerol-3-phosphate acyltransferase epsilon

Proteins:
Glycerol-3-phosphate dehydrogenase [NAD(+)], cytoplasmic (Gpd1, P13707); Glycerol-3-phosphate dehydrogenase [NAD(+)], cytoplasmic (Gpd1, Q5DTS5); 1-Acyl-sn-glycerol-3-phosphate acyltransferase epsilon (Agpat5, Q9D1E8); 1-acyl-sn-glycerol-3-phosphate acyltransferase epsilon (Agpat5, Q8CGN6); Phosphatidate cytidylyltransferase 2 (Cds2, Q99L43); Phosphatidate cytidylyltransferase 2 (Cds2, Q6NSU1); CDP-diacylglycerol--glycerol-3-phosphate 3-phosphatidyltransferase, mitochondrial (Pgs1, Q8BHF7); CDP-diacylglycerol--glycerol-3-phosphate 3-phosphatidyltransferase, mitochondrial (Pgs1, Q8R4R7); Phosphatidylglycerophosphatase and protein-tyrosine phosphatase 1 (Ptpmt1, Q66GT5); Phosphatidylglycerophosphatase and protein-tyrosine phosphatase 1 (Ptpmt1, Q9D622); Glycerol-3-phosphate acyltransferase; Cardiolipin synthase

Genes in the diagram:
Gpam, Crls1

Metabolites:
CDP-DG(14:0/16:1(9Z)); CDP-DG(16:1(9Z)/18:1(9Z)); CL(14:0/16:1(9Z)/16:1(9Z)/18:1(9Z)); Coenzyme A; Cytidine monophosphate; Cytidine triphosphate; Dihydroxyacetone phosphate; Glycerol 3-phosphate; Hydrogen Ion; LysoPA(14:0/0:0); NAD; NADH; PA(14:0/16:1(9Z)); Palmitoleyl-CoA; PG(16:0/16:0); PGP(14:0/16:1(9Z)); Phosphate; Pyrophosphate; Tetradecanoyl-CoA ; Water

References:
PMID 3027100, PMID 3755721, PMID 3015943, PMID 1721057, PMID 16682971, PMID 16141072